Reactions with no subsystem in an organism or community that the file does not name (part 2 of 2)
Subsystem of bin9.mdl (vicru93/Community-scale-metabolic-modelling-in-AD), a genome-scale metabolic model of an organism or community that the file does not name. It holds 88 reactions and 244 genes.

32. isopentadecanoyl-CDPdiacylglycerol:sn-glycerol-3-phosphate 3-phosphatidyltransferase, EC 2.7.8.5
   Glycerol-3-phosphate + CDP-1,2-diisopentadecanoylglycerol ⇌ CMP + Diisopentadecanoylphosphatidylglycerophosphate  (cytosol)
   Genes: bin9_IDBA_re-assembly_contigs.fa_assembly.RAST.CDS.635_mRNA and bin9_IDBA_re-assembly_contigs.fa_assembly.RAST.CDS.2037_mRNA and bin9_IDBA_re-assembly_contigs.fa_assembly.RAST.CDS.635 and bin9_IDBA_re-assembly_contigs.fa_assembly.RAST.CDS.2037
   MetaNetX MNXR136258

33. isoheptadecanoyl-lipoteichoic acid synthesis (n=24), linked, unsubstituted, EC 2.7.8.12
   24 CDPglycerol + Diglucosyl-1,2 diisoheptadecanoylglycerol ⇌ 24 CMP + 24 H+ + Isoheptadecanoyllipoteichoic acid (n=24), linked, unsubstituted  (cytosol)
   Genes: bin9_IDBA_re-assembly_contigs.fa_assembly.RAST.CDS.1981 and bin9_IDBA_re-assembly_contigs.fa_assembly.RAST.CDS.1981_mRNA
   MetaNetX MNXR136288

34. stearoyl-lipoteichoic acid synthesis (n=24), linked, unsubstituted, EC 2.7.8.12
   24 CDPglycerol + Diglucosyl-1,2 distearoylglycerol ⇌ 24 CMP + 24 H+ + Stearoyllipoteichoic acid (n=24), linked, unsubstituted  (cytosol)
   Genes: bin9_IDBA_re-assembly_contigs.fa_assembly.RAST.CDS.1981 and bin9_IDBA_re-assembly_contigs.fa_assembly.RAST.CDS.1981_mRNA
   MetaNetX MNXR136287

35. aminopeptidase, EC 3.4.13.18
   H2O + Ala-Leu → L-Alanine + L-Leucine  (cytosol)
   Genes: (bin9_IDBA_re-assembly_contigs.fa_assembly.RAST.CDS.156_mRNA and bin9_IDBA_re-assembly_contigs.fa_assembly.RAST.CDS.156) or (bin9_IDBA_re-assembly_contigs.fa_assembly.RAST.CDS.1637 and bin9_IDBA_re-assembly_contigs.fa_assembly.RAST.CDS.1637_mRNA)
   Rhea 37292; MetaNetX MNXR123348

36. isotetradecanoyl-lipoteichoic acid synthesis (n=24), linked, unsubstituted, EC 2.7.8.12
   24 CDPglycerol + Diglucosyl-1,2 diisotetradecanoylglycerol ⇌ 24 CMP + 24 H+ + Isotetradecanoyllipoteichoic acid (n=24), linked, unsubstituted  (cytosol)
   Genes: bin9_IDBA_re-assembly_contigs.fa_assembly.RAST.CDS.1981 and bin9_IDBA_re-assembly_contigs.fa_assembly.RAST.CDS.1981_mRNA
   MetaNetX MNXR136290

37. FACOAL170(anteiso), EC 6.2.1.3
   ATP + CoA + fa12 → PPi + AMP + fa12coa  (cytosol)
   Genes: bin9_IDBA_re-assembly_contigs.fa_assembly.RAST.CDS.1661_mRNA and bin9_IDBA_re-assembly_contigs.fa_assembly.RAST.CDS.1661 and bin9_IDBA_re-assembly_contigs.fa_assembly.RAST.CDS.1045_mRNA and bin9_IDBA_re-assembly_contigs.fa_assembly.RAST.CDS.1045
   MetaNetX MNXR134819

38. dTDP-6-deoxy-L-mannose:NADP+ 4-oxidoreductase, EC 1.1.1.133
   NADP + GDP-L-rhamnose ⇌ NADPH + H+ + GDP-4-oxo-L-rhamnose  (cytosol)
   Genes: bin9_IDBA_re-assembly_contigs.fa_assembly.RAST.CDS.261_mRNA and bin9_IDBA_re-assembly_contigs.fa_assembly.RAST.CDS.261
   MetaNetX MNXR134473

39. isohexadecanoyl-Diacylglycerol kinase, EC 2.7.1.107
   ATP + 1,2-Diisohexadecanoyl-sn-glycerol → ADP + 1,2-diisohexadecanoyl-sn-glycerol 3-phosphate  (cytosol)
   Genes: bin9_IDBA_re-assembly_contigs.fa_assembly.RAST.CDS.1789_mRNA and bin9_IDBA_re-assembly_contigs.fa_assembly.RAST.CDS.1789
   MetaNetX MNXR136254

40. isohexadecanoyl-phosphatidate cytidylyltransferase, EC 2.7.7.41
   CTP + 1,2-diisohexadecanoyl-sn-glycerol 3-phosphate → PPi + H+ + CDP-1,2-diisohexadecanoylglycerol  (cytosol)
   Genes: bin9_IDBA_re-assembly_contigs.fa_assembly.RAST.CDS.1703 and bin9_IDBA_re-assembly_contigs.fa_assembly.RAST.CDS.1703_mRNA
   MetaNetX MNXR136221

41. isohexadecanoyl-CDPdiacylglycerol:sn-glycerol-3-phosphate 3-phosphatidyltransferase, EC 2.7.8.5
   Glycerol-3-phosphate + CDP-1,2-diisohexadecanoylglycerol ⇌ CMP + Diisohexadecanoylphosphatidylglycerophosphate  (cytosol)
   Genes: bin9_IDBA_re-assembly_contigs.fa_assembly.RAST.CDS.635_mRNA and bin9_IDBA_re-assembly_contigs.fa_assembly.RAST.CDS.2037_mRNA and bin9_IDBA_re-assembly_contigs.fa_assembly.RAST.CDS.635 and bin9_IDBA_re-assembly_contigs.fa_assembly.RAST.CDS.2037
   MetaNetX MNXR136260

42. isoheptadecanoyl-Diacylglycerol kinase, EC 2.7.1.107
   ATP + 1,2-Diisoheptadecanoyl-sn-glycerol ⇌ ADP + 1,2-diisoheptadecanoyl-sn-glycerol 3-phosphate  (cytosol)
   Genes: bin9_IDBA_re-assembly_contigs.fa_assembly.RAST.CDS.1789_mRNA and bin9_IDBA_re-assembly_contigs.fa_assembly.RAST.CDS.1789
   MetaNetX MNXR136249

43. isoheptadecanoyl-phosphatidate cytidylyltransferase, EC 2.7.7.41
   CTP + 1,2-diisoheptadecanoyl-sn-glycerol 3-phosphate → PPi + H+ + CDP-1,2-diisoheptadecanoylglycerol  (cytosol)
   Genes: bin9_IDBA_re-assembly_contigs.fa_assembly.RAST.CDS.1703 and bin9_IDBA_re-assembly_contigs.fa_assembly.RAST.CDS.1703_mRNA
   MetaNetX MNXR136216

44. isoheptadecanoyl-CDPdiacylglycerol:sn-glycerol-3-phosphate 3-phosphatidyltransferase, EC 2.7.8.5
   Glycerol-3-phosphate + CDP-1,2-diisoheptadecanoylglycerol ⇌ CMP + Diisoheptadecanoylphosphatidylglycerophosphate  (cytosol)
   Genes: bin9_IDBA_re-assembly_contigs.fa_assembly.RAST.CDS.635_mRNA and bin9_IDBA_re-assembly_contigs.fa_assembly.RAST.CDS.2037_mRNA and bin9_IDBA_re-assembly_contigs.fa_assembly.RAST.CDS.635 and bin9_IDBA_re-assembly_contigs.fa_assembly.RAST.CDS.2037
   MetaNetX MNXR136255

45. teichuronic acid (n=45), unlinked, GalNAc-GlcA repeated
   45 UDPglucuronate + 45 UDP-N-acetyl-D-galactosamine ⇌ 45 UDP + 45 UMP + teichuronic acid (GlcA + GalNac, 45 repeating unit)  (cytosol)
   Genes: bin9_IDBA_re-assembly_contigs.fa_assembly.RAST.CDS.544
   MetaNetX MNXR136142

46. anteisopentadecanoyl-Diacylglycerol kinase, EC 2.7.1.107
   ATP + 1,2-Dianteisopentadecanoyl-sn-glycerol ⇌ ADP + 1,2-dianteisopentadecanoyl-sn-glycerol 3-phosphate  (cytosol)
   Genes: bin9_IDBA_re-assembly_contigs.fa_assembly.RAST.CDS.1789_mRNA and bin9_IDBA_re-assembly_contigs.fa_assembly.RAST.CDS.1789
   MetaNetX MNXR136253

47. anteisopentadecanoyl-phosphatidate cytidylyltransferase, EC 2.7.7.41
   CTP + 1,2-dianteisopentadecanoyl-sn-glycerol 3-phosphate → PPi + H+ + CDP-1,2-dianteisopentadecanoylglycerol  (cytosol)
   Genes: bin9_IDBA_re-assembly_contigs.fa_assembly.RAST.CDS.1703 and bin9_IDBA_re-assembly_contigs.fa_assembly.RAST.CDS.1703_mRNA
   MetaNetX MNXR136220

48. anteisopentadecanoyl-CDPdiacylglycerol:sn-glycerol-3-phosphate 3-phosphatidyltransferase, EC 2.7.8.5
   Glycerol-3-phosphate + CDP-1,2-dianteisopentadecanoylglycerol ⇌ CMP + Dianteisopentadecanoylphosphatidylglycerophosphate  (cytosol)
   Genes: bin9_IDBA_re-assembly_contigs.fa_assembly.RAST.CDS.635_mRNA and bin9_IDBA_re-assembly_contigs.fa_assembly.RAST.CDS.2037_mRNA and bin9_IDBA_re-assembly_contigs.fa_assembly.RAST.CDS.635 and bin9_IDBA_re-assembly_contigs.fa_assembly.RAST.CDS.2037
   MetaNetX MNXR136259

49. anteisopentadecanoyl-lipoteichoic acid synthesis (n=24), linked, unsubstituted, EC 2.7.8.12
   24 CDPglycerol + Diglucosyl-1,2 dianteisopentadecanoylglycerol ⇌ 24 CMP + 24 H+ + Anteisopentadecanoyllipoteichoic acid (n=24), linked, unsubstituted  (cytosol)
   Genes: bin9_IDBA_re-assembly_contigs.fa_assembly.RAST.CDS.1981 and bin9_IDBA_re-assembly_contigs.fa_assembly.RAST.CDS.1981_mRNA
   MetaNetX MNXR136292

50. anteisoheptadecanoyl-lipoteichoic acid synthesis (n=24), linked, unsubstituted, EC 2.7.8.12
   24 CDPglycerol + Diglucosyl-1,2 dianteisoheptadecanoylglycerol ⇌ 24 CMP + 24 H+ + Anteisoheptadecanoyllipoteichoic acid (n=24), linked, unsubstituted  (cytosol)
   Genes: bin9_IDBA_re-assembly_contigs.fa_assembly.RAST.CDS.1981 and bin9_IDBA_re-assembly_contigs.fa_assembly.RAST.CDS.1981_mRNA
   MetaNetX MNXR136289

51. DNA synthesis
   0.516638 dATP + 0.516638 dGTP + 0.516638 dCTP + 0.516638 TTP → DNA + 2.06655 PPi  (cytosol)
   Genes: bin9_IDBA_re-assembly_contigs.fa_assembly.RAST.CDS.349 and bin9_IDBA_re-assembly_contigs.fa_assembly.RAST.CDS.1493 and bin9_IDBA_re-assembly_contigs.fa_assembly.RAST.CDS.1690_mRNA and bin9_IDBA_re-assembly_contigs.fa_assembly.RAST.CDS.1000 and bin9_IDBA_re-assembly_contigs.fa_assembly.RAST.CDS.2336 and bin9_IDBA_re-assembly_contigs.fa_assembly.RAST.CDS.1892 and bin9_IDBA_re-assembly_contigs.fa_assembly.RAST.CDS.1777_mRNA and bin9_IDBA_re-assembly_contigs.fa_assembly.RAST.CDS.1493_mRNA and bin9_IDBA_re-assembly_contigs.fa_assembly.RAST.CDS.706 and bin9_IDBA_re-assembly_contigs.fa_assembly.RAST.CDS.2154_mRNA and bin9_IDBA_re-assembly_contigs.fa_assembly.RAST.CDS.1690 and bin9_IDBA_re-assembly_contigs.fa_assembly.RAST.CDS.272 and bin9_IDBA_re-assembly_contigs.fa_assembly.RAST.CDS.673_mRNA and bin9_IDBA_re-assembly_contigs.fa_assembly.RAST.CDS.2092_mRNA and bin9_IDBA_re-assembly_contigs.fa_assembly.RAST.CDS.1892_mRNA and bin9_IDBA_re-assembly_contigs.fa_assembly.RAST.CDS.1777 and bin9_IDBA_re-assembly_contigs.fa_assembly.RAST.CDS.674_mRNA and bin9_IDBA_re-assembly_contigs.fa_assembly.RAST.CDS.674 and bin9_IDBA_re-assembly_contigs.fa_assembly.RAST.CDS.709 and bin9_IDBA_re-assembly_contigs.fa_assembly.RAST.CDS.2337 and bin9_IDBA_re-assembly_contigs.fa_assembly.RAST.CDS.2092 and bin9_IDBA_re-assembly_contigs.fa_assembly.RAST.CDS.673 and bin9_IDBA_re-assembly_contigs.fa_assembly.RAST.CDS.450 and bin9_IDBA_re-assembly_contigs.fa_assembly.RAST.CDS.2154 and bin9_IDBA_re-assembly_contigs.fa_assembly.RAST.CDS.349_mRNA and bin9_IDBA_re-assembly_contigs.fa_assembly.RAST.CDS.1502_mRNA and bin9_IDBA_re-assembly_contigs.fa_assembly.RAST.CDS.1000_mRNA and bin9_IDBA_re-assembly_contigs.fa_assembly.RAST.CDS.1507 and bin9_IDBA_re-assembly_contigs.fa_assembly.RAST.CDS.2337_mRNA and bin9_IDBA_re-assembly_contigs.fa_assembly.RAST.CDS.706_mRNA and bin9_IDBA_re-assembly_contigs.fa_assembly.RAST.CDS.1502 and bin9_IDBA_re-assembly_contigs.fa_assembly.RAST.CDS.1507_mRNA and bin9_IDBA_re-assembly_contigs.fa_assembly.RAST.CDS.2336_mRNA and bin9_IDBA_re-assembly_contigs.fa_assembly.RAST.CDS.709_mRNA and bin9_IDBA_re-assembly_contigs.fa_assembly.RAST.CDS.450_mRNA and bin9_IDBA_re-assembly_contigs.fa_assembly.RAST.CDS.272_mRNA
   MetaNetX MNXR142134

52. ATP:5-dehydro-2-deoxy-D-gluconate 6-phosphotransferase
   ATP + DKH → ADP + H+ + DKHP  (cytosol)
   Genes: (bin9_IDBA_re-assembly_contigs.fa_assembly.RAST.CDS.1555_mRNA and bin9_IDBA_re-assembly_contigs.fa_assembly.RAST.CDS.1555) or (bin9_IDBA_re-assembly_contigs.fa_assembly.RAST.CDS.1554_mRNA and bin9_IDBA_re-assembly_contigs.fa_assembly.RAST.CDS.1554)

53. FACOAL140(ISO), EC 6.2.1.3
   ATP + CoA + fa1 → PPi + AMP + fa1coa  (cytosol)
   Genes: bin9_IDBA_re-assembly_contigs.fa_assembly.RAST.CDS.1661_mRNA and bin9_IDBA_re-assembly_contigs.fa_assembly.RAST.CDS.1661 and bin9_IDBA_re-assembly_contigs.fa_assembly.RAST.CDS.1045_mRNA and bin9_IDBA_re-assembly_contigs.fa_assembly.RAST.CDS.1045
   MetaNetX MNXR134815

54. beta-glucosidase (methyl-alpha-D-glucoside), EC 3.2.1.21
   H2O + alpha-Methyl-D-glucoside ⇌ D-Glucose + Methanol  (cytosol)
   Genes: bin9_IDBA_re-assembly_contigs.fa_assembly.RAST.CDS.1214 and bin9_IDBA_re-assembly_contigs.fa_assembly.RAST.CDS.1214_mRNA
   MetaNetX MNXR96247

55. beta-glucosidase, EC 3.2.1.21
   H2O + beta-Methylglucoside ⇌ D-Glucose + Methanol  (cytosol)
   Genes: bin9_IDBA_re-assembly_contigs.fa_assembly.RAST.CDS.1214 and bin9_IDBA_re-assembly_contigs.fa_assembly.RAST.CDS.1214_mRNA
   MetaNetX MNXR96248

56. FACOAL170(ISO), EC 6.2.1.3
   ATP + CoA + fa11 → PPi + AMP + fa11coa  (cytosol)
   Genes: bin9_IDBA_re-assembly_contigs.fa_assembly.RAST.CDS.1661_mRNA and bin9_IDBA_re-assembly_contigs.fa_assembly.RAST.CDS.1661 and bin9_IDBA_re-assembly_contigs.fa_assembly.RAST.CDS.1045_mRNA and bin9_IDBA_re-assembly_contigs.fa_assembly.RAST.CDS.1045
   MetaNetX MNXR134820

57. isopentadecanoyl-lipoteichoic acid synthesis (n=24), linked, unsubstituted, EC 2.7.8.12
   24 CDPglycerol + Diglucosyl-1,2 diisopentadecanoylglycerol ⇌ 24 CMP + 24 H+ + Isopentadecanoyllipoteichoic acid (n=24), linked, unsubstituted  (cytosol)
   Genes: bin9_IDBA_re-assembly_contigs.fa_assembly.RAST.CDS.1981 and bin9_IDBA_re-assembly_contigs.fa_assembly.RAST.CDS.1981_mRNA
   MetaNetX MNXR136291

58. FACOAL150(ISO), EC 6.2.1.3
   ATP + CoA + fa3 → PPi + AMP + fa3coa  (cytosol)
   Genes: bin9_IDBA_re-assembly_contigs.fa_assembly.RAST.CDS.1661_mRNA and bin9_IDBA_re-assembly_contigs.fa_assembly.RAST.CDS.1661 and bin9_IDBA_re-assembly_contigs.fa_assembly.RAST.CDS.1045_mRNA and bin9_IDBA_re-assembly_contigs.fa_assembly.RAST.CDS.1045
   MetaNetX MNXR134817

59. 6-phospho-beta-D-glucosyl-(1->4)-D-glucose 6-phosphoglucohydrolase, EC 3.2.1.86
   H2O + cellobiose 6-phoshate → D-Glucose + D-glucose-6-phosphate  (cytosol)
   Genes: bin9_IDBA_re-assembly_contigs.fa_assembly.RAST.CDS.1832_mRNA and bin9_IDBA_re-assembly_contigs.fa_assembly.RAST.CDS.1832
   Rhea 10775; KEGG R00839; MetaNetX MNXR96758

60. myristoyl-lipoteichoic acid synthesis (n=24), linked, unsubstituted, EC 2.7.8.12
   24 CDPglycerol + Diglucosyl-1,2 dimyristoylglycerol ⇌ 24 CMP + 24 H+ + Myristoyllipoteichoic acid (n=24), linked, unsubstituted  (cytosol)
   Genes: bin9_IDBA_re-assembly_contigs.fa_assembly.RAST.CDS.1981 and bin9_IDBA_re-assembly_contigs.fa_assembly.RAST.CDS.1981_mRNA
   MetaNetX MNXR136286

61. 1,4-alpha-glucan-branching enzyme
   Phosphate + Glycogen ⇌ Glucose-1-phosphate + glycogen(n-1)  (cytosol)
   Genes: bin9_IDBA_re-assembly_contigs.fa_assembly.RAST.CDS.1377 and bin9_IDBA_re-assembly_contigs.fa_assembly.RAST.CDS.1377_mRNA
   MetaNetX MNXR135018

62. CDP-glycerol:poly(glycerophosphate) glycerophosphotransferase, EC 2.7.8.12
   45 CDPglycerol + N-Acetyl-beta-D-mannosaminyl-1,4-N-acetyl-D- glucosaminyldiphosphoundecaprenol ⇌ 45 CMP + 45 H+ + Prenol-45n teichoic acid  (cytosol)
   Genes: bin9_IDBA_re-assembly_contigs.fa_assembly.RAST.CDS.1981 and bin9_IDBA_re-assembly_contigs.fa_assembly.RAST.CDS.1981_mRNA
   MetaNetX MNXR136194

63. mRNA synthesis
   0.524496 ATP + 0.644609 GTP + 0.400378 CTP + 0.432409 UTP → mRNA + 2.00189 PPi  (cytosol)
   Genes: bin9_IDBA_re-assembly_contigs.fa_assembly.RAST.CDS.2062_mRNA and bin9_IDBA_re-assembly_contigs.fa_assembly.RAST.CDS.149 and bin9_IDBA_re-assembly_contigs.fa_assembly.RAST.CDS.1776 and bin9_IDBA_re-assembly_contigs.fa_assembly.RAST.CDS.1503_mRNA and bin9_IDBA_re-assembly_contigs.fa_assembly.RAST.CDS.451_mRNA and bin9_IDBA_re-assembly_contigs.fa_assembly.RAST.CDS.2063_mRNA and bin9_IDBA_re-assembly_contigs.fa_assembly.RAST.CDS.2062 and bin9_IDBA_re-assembly_contigs.fa_assembly.RAST.CDS.2063 and bin9_IDBA_re-assembly_contigs.fa_assembly.RAST.CDS.842 and bin9_IDBA_re-assembly_contigs.fa_assembly.RAST.CDS.149_mRNA and bin9_IDBA_re-assembly_contigs.fa_assembly.RAST.CDS.842_mRNA and bin9_IDBA_re-assembly_contigs.fa_assembly.RAST.CDS.1503 and bin9_IDBA_re-assembly_contigs.fa_assembly.RAST.CDS.1776_mRNA and bin9_IDBA_re-assembly_contigs.fa_assembly.RAST.CDS.451
   MetaNetX MNXR134851

64. palmitoyl-lipoteichoic acid synthesis (n=24), linked, unsubstituted, EC 2.7.8.12
   24 CDPglycerol + Diglucosyl-1,2 dipalmitoylglycerol ⇌ 24 CMP + 24 H+ + Palmitoyllipoteichoic acid (n=24), linked, unsubstituted  (cytosol)
   Genes: bin9_IDBA_re-assembly_contigs.fa_assembly.RAST.CDS.1981 and bin9_IDBA_re-assembly_contigs.fa_assembly.RAST.CDS.1981_mRNA
   MetaNetX MNXR136285

65. isotetradecanoyl-Diacylglycerol kinase, EC 2.7.1.107
   ATP + 1,2-Diisotetradecanoyl-sn-glycerol ⇌ ADP + 1,2-diisotetradecanoyl-sn-glycerol 3-phosphate  (cytosol)
   Genes: bin9_IDBA_re-assembly_contigs.fa_assembly.RAST.CDS.1789_mRNA and bin9_IDBA_re-assembly_contigs.fa_assembly.RAST.CDS.1789
   MetaNetX MNXR136251

66. isotetradecanoyl-phosphatidate cytidylyltransferase, EC 2.7.7.41
   CTP + 1,2-diisotetradecanoyl-sn-glycerol 3-phosphate → PPi + H+ + CDP-1,2-diisotetradecanoylglycerol  (cytosol)
   Genes: bin9_IDBA_re-assembly_contigs.fa_assembly.RAST.CDS.1703 and bin9_IDBA_re-assembly_contigs.fa_assembly.RAST.CDS.1703_mRNA
   MetaNetX MNXR136218

67. isotetradecanoyl-CDPdiacylglycerol:sn-glycerol-3-phosphate 3-phosphatidyltransferase, EC 2.7.8.5
   Glycerol-3-phosphate + CDP-1,2-diisotetradecanoylglycerol ⇌ CMP + Diisotetradecanoylphosphatidylglycerophosphate  (cytosol)
   Genes: bin9_IDBA_re-assembly_contigs.fa_assembly.RAST.CDS.635_mRNA and bin9_IDBA_re-assembly_contigs.fa_assembly.RAST.CDS.2037_mRNA and bin9_IDBA_re-assembly_contigs.fa_assembly.RAST.CDS.635 and bin9_IDBA_re-assembly_contigs.fa_assembly.RAST.CDS.2037
   MetaNetX MNXR136257

68. trans,trans,cis-geranylgeranyl-diphosphate:isopentenyl-diphosphategeranylgeranylcistransferase, EC 2.5.1.-, 2.5.1.31
   Isopentenyldiphosphate + trans,trans,cis-Geranylgeranyl diphosphate → PPi + H+ + ditrans,dicis-Pentaprenyl diphosphate  (cytosol)
   Genes: bin9_IDBA_re-assembly_contigs.fa_assembly.RAST.CDS.1704_mRNA and bin9_IDBA_re-assembly_contigs.fa_assembly.RAST.CDS.1704
   KEGG R08748; MetaNetX MNXR112247

69. ditrans,dicis-pentaprenyl-diphosphate:isopentenyl-diphosphatepentaprenylcistransferase, EC 2.5.1.-, 2.5.1.31
   Isopentenyldiphosphate + ditrans,dicis-Pentaprenyl diphosphate → PPi + H+ + ditrans,tricis-Hexaprenyl diphosphate  (cytosol)
   Genes: bin9_IDBA_re-assembly_contigs.fa_assembly.RAST.CDS.1704_mRNA and bin9_IDBA_re-assembly_contigs.fa_assembly.RAST.CDS.1704
   KEGG R08749; MetaNetX MNXR112248

70. ditrans,tricis-hexaprenyl-diphosphate:isopentenyl-diphosphatehexaprenylcistransferase, EC 2.5.1.-, 2.5.1.31
   Isopentenyldiphosphate + ditrans,tricis-Hexaprenyl diphosphate → PPi + H+ + ditrans,tetracis-Heptaprenyl diphosphate  (cytosol)
   Genes: bin9_IDBA_re-assembly_contigs.fa_assembly.RAST.CDS.1704_mRNA and bin9_IDBA_re-assembly_contigs.fa_assembly.RAST.CDS.1704
   KEGG R08750; MetaNetX MNXR112249

71. ditrans,tetracis-heptaprenyl-diphosphate:isopentenyl-diphosphateheptaprenylcistransferase, EC 2.5.1.-, 2.5.1.31
   Isopentenyldiphosphate + ditrans,tetracis-Heptaprenyl diphosphate → PPi + H+ + ditrans,pentacis-Octaprenyl diphosphate  (cytosol)
   Genes: bin9_IDBA_re-assembly_contigs.fa_assembly.RAST.CDS.1704_mRNA and bin9_IDBA_re-assembly_contigs.fa_assembly.RAST.CDS.1704
   KEGG R08751; MetaNetX MNXR112250

72. ditrans,pentacis-octaprenyl-diphosphate:isopentenyl-diphosphateoctaprenylcistransferase, EC 2.5.1.-, 2.5.1.31
   Isopentenyldiphosphate + ditrans,pentacis-Octaprenyl diphosphate → PPi + H+ + ditrans,hexacis-Nonaprenyl diphosphate  (cytosol)
   Genes: bin9_IDBA_re-assembly_contigs.fa_assembly.RAST.CDS.1704_mRNA and bin9_IDBA_re-assembly_contigs.fa_assembly.RAST.CDS.1704
   KEGG R08752; MetaNetX MNXR112251

73. ditrans,hexacis-nonaprenyl-diphosphate:isopentenyl-diphosphatenonaprenylcistransferase, EC 2.5.1.-, 2.5.1.31
   Isopentenyldiphosphate + ditrans,hexacis-Nonaprenyl diphosphate → PPi + H+ + all trans Decaprenyl diphosphate  (cytosol)
   Genes: bin9_IDBA_re-assembly_contigs.fa_assembly.RAST.CDS.1704_mRNA and bin9_IDBA_re-assembly_contigs.fa_assembly.RAST.CDS.1704
   KEGG R08753; MetaNetX MNXR112252, MNXR139637

74. di-trans,poly-cis-decaprenyl-diphosphate:isopentenyl-diphosphate undecaprenylcistransferase, EC 2.5.1.-, 2.5.1.31
   Isopentenyldiphosphate + all trans Decaprenyl diphosphate → PPi + H+ + Bactoprenyl diphosphate  (cytosol)
   Genes: bin9_IDBA_re-assembly_contigs.fa_assembly.RAST.CDS.1704_mRNA and bin9_IDBA_re-assembly_contigs.fa_assembly.RAST.CDS.1704
   Rhea 18252; KEGG R07269; MetaNetX MNXR110952, MNXR139515

75. Flavodoxin--NADP(+) reductase, EC 1.19.1.1, 1.18.1.2
   NADP + H+ + Reduced-flavodoxins ⇌ NADPH + Oxidized-flavodoxins  (cytosol)
   Genes: bin9_IDBA_re-assembly_contigs.fa_assembly.RAST.CDS.1396_mRNA and bin9_IDBA_re-assembly_contigs.fa_assembly.RAST.CDS.1396
   Rhea 50758; MetaNetX MNXR99598

76. rxn04132
   H2O + 5-Hydroxyisourate → CO2 + H+ + (R)-Allantoin  (cytosol)
   KEGG R06063; MetaNetX MNXR110012

77. rxn04133
   H2O + 5-Hydroxyisourate → CO2 + H+ + Allantoin  (cytosol)
   KEGG R06064; MetaNetX MNXR134600, MNXR110013

78. RXN-13329
   NH3 + Glyoxalate → H2O + Iminoglycine  (cytosol)
   Rhea 33350, 33348; KEGG R10245; MetaNetX MNXR113603

79. [Acyl-carrier-protein] acetyltransferase
   Myristoyl-CoA + ACP → CoA + Myristoyl-ACP  (cytosol)
   MetaNetX MNXR123649

80. Myristoyl-[acyl-carrier protein] synthase
   NAD + Myristoyl-ACP → NADH + 2 H+ + Tetradecenoyl-ACP  (cytosol)
   MetaNetX MNXR137765

81. (3R)-3-Hydroxypalmitoyl-[acyl-carrier-protein] hydro-lyase
   H2O + Tetradecenoyl-ACP → HMA  (cytosol)
   MetaNetX MNXR137762

82. rxn12008, EC 2.5.1.-
   Isopentenyldiphosphate + all-trans-Heptaprenyl diphosphate → Farnesylfarnesylgeraniol + PPi + H+  (cytosol)
   KEGG R05611; MetaNetX MNXR109713

83. stearoyl-cardiolipin synthase
   2 Phosphatidylglycerol dioctadecanoyl → Glycerol + Stearoylcardiolipin (B. subtilis)  (cytosol)
   MetaNetX MNXR136332

84. Acetyl-CoA:carbon-dioxide ligase (ADP-forming), EC 6.4.1.2
   Acetyl-CoA + Carboxybiotin-carboxyl-carrier protein → Malonyl-CoA + Holo-[carboxylase]  (cytosol)
   Rhea 54731; KEGG R04386; MetaNetX MNXR95220

85. Uridine triphosphate:AMP phosphotransferase, EC 2.7.4.10
   AMP + UTP + H+ → ADP + UDP  (cytosol)
   KEGG R00157; MetaNetX MNXR106413

86. Hexadecanoyl-[acyl-carrier protein]:malonyl-CoA  C-acyltransferase
   NADH + H+ + Hexadecenoyl-ACP → NAD + Palmitoyl-ACP  (cytosol)
   MetaNetX MNXR137755

87. 3-(indol-3-yl)pyruvate:ferredoxin oxidoreductase (decarboxylating,CoA-indole-acetylating), EC 1.2.7.8
   CoA + Indolepyruvate + Oxidizedferredoxin ⇌ CO2 + S-2-(Indol-3-yl)acetyl-CoA + Reducedferredoxin  (cytosol)
   Genes: bin9_IDBA_re-assembly_contigs.fa_assembly.RAST.CDS.905 and bin9_IDBA_re-assembly_contigs.fa_assembly.RAST.CDS.906_mRNA and bin9_IDBA_re-assembly_contigs.fa_assembly.RAST.CDS.905_mRNA and bin9_IDBA_re-assembly_contigs.fa_assembly.RAST.CDS.906
   KEGG R07161; MetaNetX MNXR110860

88. hydrogen:ferredoxin oxidoreductase, EC 1.12.99.-, 1.12.7.2
   2 H+ + 2 Reducedferredoxin ⇌ 2 Oxidizedferredoxin + H2  (cytosol)
   Genes: bin9_IDBA_re-assembly_contigs.fa_assembly.RAST.CDS.213 and bin9_IDBA_re-assembly_contigs.fa_assembly.RAST.CDS.11 and bin9_IDBA_re-assembly_contigs.fa_assembly.RAST.CDS.11_mRNA and bin9_IDBA_re-assembly_contigs.fa_assembly.RAST.CDS.213_mRNA
   KEGG R00019; MetaNetX MNXR100757